Cardiolipin Biosynthesis CL(i-16:0/17:0/a-21:0/i-24:0) (SMP0237935)

Organism: Homo sapiens
Category: Metabolite Pathway / Metabolic

Reactions among these elements
1. Dihydroxyacetone phosphate + NADH => Glycerol 3-phosphate + NAD; catalysed by Glycerol-3-phosphate dehydrogenase [NAD(+)], cytoplasmic (GPD1)

Proteins
Glycerol-3-phosphate dehydrogenase [NAD(+)], cytoplasmic (GPD1, P21695); 1-Acyl-sn-glycerol-3-phosphate acyltransferase epsilon (AGPAT5, Q9NUQ2); Phosphatidate cytidylyltransferase 2 (CDS2, O95674); CDP-diacylglycerol--glycerol-3-phosphate 3-phosphatidyltransferase, mitochondrial (PGS1, Q32NB8); Phosphatidylglycerophosphatase and protein-tyrosine phosphatase 1 (PTPMT1, Q8WUK0); Cardiolipin synthase (CRLS1, Q9UJA2); Glycerol-3-phosphate acyltransferase

Genes in the diagram
GPAM

Metabolites
CDP-DG(a-21:0/i-24:0); Coenzyme A; Cytidine monophosphate; Cytidine triphosphate; Dihydroxyacetone phosphate; Glycerol 3-phosphate; Heptadecanoyl-CoA; Hydrogen Ion; Isohexadecanoyl-CoA; NAD; NADH; PG(16:0/16:0); Phosphate; Pyrophosphate; Water

Description
Cardiolipin (CL) is an important component of the inner mitochondrial membrane where it constitutes about 20% of the total lipid composition. It is essential for the optimal function of numerous enzymes that are involved in mitochondrial energy metabolism (Wikipedia). Cardiolipin biosynthesis occurs mainly in the mitochondria, but there also exists an alternative synthesis route for CDP-diacylglycerol that takes place in the endoplasmic reticulum. This second route may supplement this pathway. All membrane-localized enzymes are coloured dark green in the image. First, dihydroxyacetone phosphate (or glycerone phosphate) from glycolysis is used by the cytosolic enzyme glycerol-3-phosphate dehydrogenase [NAD(+)] to synthesize sn-glycerol 3-phosphate. Second, the mitochondrial outer membrane enzyme glycerol-3-phosphate acyltransferase esterifies an acyl-group to the sn-1 position of sn-glycerol 3-phosphate to form 1-acyl-sn-glycerol 3-phosphate (lysophosphatidic acid or LPA). Third, the enzyme 1-acyl-sn-glycerol-3-phosphate acyltransferase converts LPA into phosphatidic acid (PA or 1,2-diacyl-sn-glycerol 3-phosphate) by esterifying an acyl-group to the sn-2 position of the glycerol backbone. PA is then transferred to the inner mitochondrial membrane to continue cardiolipin synthesis. Fourth, magnesium-dependent phosphatidate cytidylyltransferase catalyzes the conversion of PA into CDP-diacylglycerol. Fifth, CDP-diacylglycerol--glycerol-3-phosphate 3-phosphatidyltransferase synthesizes phosphatidylglycerophosphate (PGP). Sixth, phosphatidylglycerophosphatase and protein-tyrosine phosphatase dephosphorylates PGP to form phosphatidylglycerol (PG). Last, cardiolipin synthase catalyzes the synthesis of cardiolipin by transferring a phosphatidyl group from a second CDP-diacylglycerol to PG. It requires a divalent metal cation cofactor.

References
PMID 16678169, PMID 21173190, PMID 22409430, PMID 18238778, PMID 24549054, PMID 7772607, PMID 14702039, PMID 17974005